One subsystem of KBase model GCF_002234495.1, a genome-scale metabolic model of Arenibacter algicola: 59 reactions and 41 genes.
The model file names no subsystems; reactions are grouped by the subsystem or pathway that their identifiers have in BiGG, VMH, KEGG or MetaCyc, so a group may be only a fragment of its pathway.

- H+ [extracellular space] + Adenosine [extracellular space] <-> H+ [cytosol] + Adenosine [cytosol]. ADNt2r, encoded by AREALGSMS7_RS01865.
- H+ [extracellular space] + Fumarate [extracellular space] <-> H+ [cytosol] + Fumarate [cytosol]. Transport of dicarboxylates, extracellular (EC 2.A.56.-.-), encoded by AREALGSMS7_RS10180 and AREALGSMS7_RS08195.
- Succinate [extracellular space] + H+ [extracellular space] <-> Succinate [cytosol] + H+ [cytosol]. Transport of succinate, extracellular (EC 2.A.56.-.-), encoded by AREALGSMS7_RS10180 and AREALGSMS7_RS08195.
- H2O [cytosol] + ATP [cytosol] + Pb [cytosol] -> ADP [cytosol] + Phosphate [cytosol] + H+ [cytosol] + Pb [extracellular space]. Lead (Pb+2) ABC transporter, encoded by AREALGSMS7_RS12610 and AREALGSMS7_RS06095 and AREALGSMS7_RS17355 and AREALGSMS7_RS21625 and AREALGSMS7_RS11735 and AREALGSMS7_RS11785 and AREALGSMS7_RS12595 and AREALGSMS7_RS17345.
- H+ [extracellular space] + ARSENOBETAINE [extracellular space] <-> H+ [cytosol] + ARSENOBETAINE [cytosol]. arsenobetaine transport in via proton symport, encoded by AREALGSMS7_RS01400.
- H2O [cytosol] + ATP [cytosol] + L-alanylglycine [extracellular space] -> ADP [cytosol] + Phosphate [cytosol] + H+ [cytosol] + L-alanylglycine [cytosol]. oligopeptide-transporting ATPase (EC 3.6.3.23, 3.A.1.5.-), encoded by AREALGSMS7_RS04635.
- H+ [extracellular space] + Deoxyuridine [extracellular space] <-> H+ [cytosol] + Deoxyuridine [cytosol]. deoxyuridine transport in via proton symport, encoded by AREALGSMS7_RS01865.
- H2O [cytosol] + ATP [cytosol] + ala-L-Thr-L [extracellular space] -> ADP [cytosol] + Phosphate [cytosol] + H+ [cytosol] + ala-L-Thr-L [cytosol]. Dipeptide transport via ABC system (ala-thr) (EC 3.A.1.5.-), encoded by AREALGSMS7_RS04635.
- PPi [cytosol] + H+ [cytosol] -> PPi [extracellular space] + H+ [extracellular space]. phosphate ABC transporter permease protein, encoded by AREALGSMS7_RS07730.
- H2O [cytosol] + ATP [cytosol] + ala-L-glu-L [extracellular space] -> ADP [cytosol] + Phosphate [cytosol] + H+ [cytosol] + ala-L-glu-L [cytosol]. Dipeptide transport via ABC system (ala-glu) (EC 3.A.1.5.-), encoded by AREALGSMS7_RS04635.
- H+ [extracellular space] + Inosine [extracellular space] <-> H+ [cytosol] + Inosine [cytosol]. INSt2r, encoded by AREALGSMS7_RS01865.
- H+ [extracellular space] + Cytidine [extracellular space] <-> H+ [cytosol] + Cytidine [cytosol]. Transport of cytidine, extracellular, encoded by AREALGSMS7_RS01865.
- H+ [extracellular space] + Glycerol-3-phosphate [extracellular space] <-> H+ [cytosol] + Glycerol-3-phosphate [cytosol]. glycerol-3-phosphate transport in via proton symport, encoded by AREALGSMS7_RS10240 and AREALGSMS7_RS10250.
- H+ [extracellular space] + Thymidine [extracellular space] <-> H+ [cytosol] + Thymidine [cytosol]. Transport of thymidine, extracellular, encoded by AREALGSMS7_RS01865.
- H+ [extracellular space] + L-Leucine [extracellular space] <-> H+ [cytosol] + L-Leucine [cytosol]. Branched chain amino acid:H+ symporter (Leucine), encoded by AREALGSMS7_RS07260.
- H2O [cytosol] + ATP [cytosol] + Cys-Gly [extracellular space] -> ADP [cytosol] + Phosphate [cytosol] + H+ [cytosol] + Cys-Gly [cytosol]. oligopeptide-transporting ATPase (EC 3.6.3.23, 3.A.1.5.-), encoded by AREALGSMS7_RS04635.
- NH3 [extracellular space] <-> NH3 [cytosol]. Ammonia transport via diffusion, encoded by AREALGSMS7_RS23590.
- H2O [cytosol] + ATP [cytosol] + Gly-Met [extracellular space] -> ADP [cytosol] + Phosphate [cytosol] + H+ [cytosol] + Gly-Met [cytosol]. oligopeptide-transporting ATPase (EC 3.6.3.23, 3.A.1.5.-), encoded by AREALGSMS7_RS04635.
- 0.5 O2 [cytosol] + 2.5 H+ [cytosol] + Ubiquinol-8 [cytosol] -> H2O [cytosol] + 2.5 H+ [extracellular space] + Ubiquinone-8 [cytosol]. cytochrome oxidase bo3 (ubiquinol-8: 2.5 protons), encoded by AREALGSMS7_RS07235.
- H+ [extracellular space] + Deoxyadenosine [extracellular space] <-> H+ [cytosol] + Deoxyadenosine [cytosol]. Transport of deoxyadenosine, extracellular, encoded by AREALGSMS7_RS01865.
- H2O [cytosol] + ATP [cytosol] + ala-L-asp-L [extracellular space] -> ADP [cytosol] + Phosphate [cytosol] + H+ [cytosol] + ala-L-asp-L [cytosol]. oligopeptide-transporting ATPase (EC 3.6.3.23, 3.A.1.5.-), encoded by AREALGSMS7_RS04635.
- H+ [extracellular space] + Deoxycytidine [extracellular space] <-> H+ [cytosol] + Deoxycytidine [cytosol]. Transport of deoxycytidine, extracellular, encoded by AREALGSMS7_RS01865.
- H+ [extracellular space] + L-Isoleucine [extracellular space] <-> H+ [cytosol] + L-Isoleucine [cytosol]. Branched chain amino acid:H+ symporter (Isoleucine), encoded by AREALGSMS7_RS07260.
- H2O [cytosol] + ATP [cytosol] + Gly-Phe [extracellular space] -> ADP [cytosol] + Phosphate [cytosol] + H+ [cytosol] + Gly-Phe [cytosol]. Gly-Phe ABC transporters (EC 3.A.1.5.-), encoded by AREALGSMS7_RS04635.
- H2O [cytosol] + ATP [cytosol] + Gly-Cys [extracellular space] -> ADP [cytosol] + Phosphate [cytosol] + H+ [cytosol] + Gly-Cys [cytosol]. Gly-Cys ABC transporters (EC 3.A.1.5.-), encoded by AREALGSMS7_RS04635.
- H+ [extracellular space] + Deoxyguanosine [extracellular space] <-> H+ [cytosol] + Deoxyguanosine [cytosol]. deoxyguanosine transport in via proton symport, encoded by AREALGSMS7_RS01865.
- H2O [cytosol] + ATP [cytosol] + Gly-Gln [extracellular space] -> ADP [cytosol] + Phosphate [cytosol] + H+ [cytosol] + Gly-Gln [cytosol]. oligopeptide-transporting ATPase (EC 3.6.3.23, 3.A.1.5.-), encoded by AREALGSMS7_RS04635.
- H+ [extracellular space] + Deoxyinosine [extracellular space] <-> H+ [cytosol] + Deoxyinosine [cytosol]. deoxyinosine transport in via proton symport, encoded by AREALGSMS7_RS01865.
- H2O [cytosol] + ATP [cytosol] + Vitamin B12r [extracellular space] -> ADP [cytosol] + Phosphate [cytosol] + H+ [cytosol] + Vitamin B12r [cytosol]. ATP phosphohydrolase (vitamin B12-importing) (EC 3.6.3.33), encoded by AREALGSMS7_RS23200 and AREALGSMS7_RS23205.
- Glycine [extracellular space] + Na+ [extracellular space] <-> Glycine [cytosol] + Na+ [cytosol]. glycine reversible transport via sodium symport, encoded by AREALGSMS7_RS00125.
- Phosphate [extracellular space] + H+ [extracellular space] <-> Phosphate [cytosol] + H+ [cytosol]. Inorganic phosphate transporter (EC 2.A.20.-.-), encoded by AREALGSMS7_RS07730.
- Zn2+ [cytosol] + H+ [extracellular space] + K+ [extracellular space] <-> Zn2+ [extracellular space] + H+ [cytosol] + K+ [cytosol]. ZN2t4, encoded by AREALGSMS7_RS17665.
- H2O [cytosol] + ATP [cytosol] + Gly-Tyr [extracellular space] -> ADP [cytosol] + Phosphate [cytosol] + H+ [cytosol] + Gly-Tyr [cytosol]. Gly-Try ABC transporters (EC 3.A.1.5.-), encoded by AREALGSMS7_RS04635.
- H+ [cytosol] + Na+ [extracellular space] <-> H+ [extracellular space] + Na+ [cytosol]. Proton sodium antiport, encoded by AREALGSMS7_RS06640 or (AREALGSMS7_RS11490 and AREALGSMS7_RS14195) or (AREALGSMS7_RS02670 and AREALGSMS7_RS12250) or (AREALGSMS7_RS02670 and AREALGSMS7_RS12250 and AREALGSMS7_RS20290).
- H+ [extracellular space] + BET [extracellular space] <-> H+ [cytosol] + BET [cytosol]. Glycine betaine transport via proton symport, reversible (EC 2.A.1.6.-), encoded by AREALGSMS7_RS01400.
- Co2+ [cytosol] <-> Co2+ [extracellular space]. cobalt transport in/out via permease (no H+), encoded by AREALGSMS7_RS21035 and AREALGSMS7_RS18330.
- Cl- [cytosol] <-> Cl- [extracellular space]. chlorideion transport out via diffusion, encoded by AREALGSMS7_RS20115.
- H2O [cytosol] + ATP [cytosol] + Ala-Leu [extracellular space] -> ADP [cytosol] + Phosphate [cytosol] + H+ [cytosol] + Ala-Leu [cytosol]. oligopeptide-transporting ATPase (EC 3.6.3.23, 3.A.1.5.-), encoded by AREALGSMS7_RS04635.
- H+ [extracellular space] + K+ [extracellular space] + Cd2+ [cytosol] <-> H+ [cytosol] + K+ [cytosol] + Cd2+ [extracellular space]. cadminum transport out via antiport, encoded by AREALGSMS7_RS17665.
- H2O [cytosol] + ATP [cytosol] + gly-asp-L [extracellular space] -> ADP [cytosol] + Phosphate [cytosol] + H+ [cytosol] + gly-asp-L [cytosol]. oligopeptide-transporting ATPase (EC 3.6.3.23), encoded by AREALGSMS7_RS04635.
- H+ [extracellular space] + Nitrate [extracellular space] <-> H+ [cytosol] + Nitrate [cytosol]. nitrate transport in via proton symport, encoded by AREALGSMS7_RS19420.
- H2O [cytosol] + ATP [cytosol] + gly-pro-L [extracellular space] -> ADP [cytosol] + Phosphate [cytosol] + H+ [cytosol] + gly-pro-L [cytosol]. Dipeptide transport via ABC system (gly-pro-L) (EC 3.A.1.5.-), encoded by AREALGSMS7_RS04635.
- Sulfate [extracellular space] + H+ [extracellular space] <-> Sulfate [cytosol] + H+ [cytosol]. sulfate transport in via proton symport (EC 2.A.53.-.-), encoded by AREALGSMS7_RS00810 and AREALGSMS7_RS05035 and AREALGSMS7_RS05210 and AREALGSMS7_RS18315.
- 0.5 O2 [cytosol] + 6 H+ [cytosol] + 2 Cytochrome c2+ [cytosol] <-> H2O [cytosol] + 4 H+ [extracellular space] + 2 Cytochrome c3+ [cytosol]. cytochrome-c oxidase (H+/e- = 2) (EC 1.9.3.1), encoded by AREALGSMS7_RS11120 and AREALGSMS7_RS11115.
- H2O [cytosol] + ATP [cytosol] + Gly-Leu [extracellular space] -> ADP [cytosol] + Phosphate [cytosol] + H+ [cytosol] + Gly-Leu [cytosol]. Gly-Leu ABC transporters (EC 3.A.1.5.-), encoded by AREALGSMS7_RS04635.
- O2 [extracellular space] <-> O2 [cytosol]. O2 transport via diffusion, no gene assigned.
- H2O [cytosol] + ATP [cytosol] + Vitamin B12 [extracellular space] -> ADP [cytosol] + Phosphate [cytosol] + H+ [cytosol] + Vitamin B12 [cytosol]. Vitamin ABC transport, encoded by AREALGSMS7_RS23200 and AREALGSMS7_RS23205.
- H2O [cytosol] + ATP [cytosol] + gly-glu-L [extracellular space] -> ADP [cytosol] + Phosphate [cytosol] + H+ [cytosol] + gly-glu-L [cytosol]. Dipeptide transport via ABC system (gly-glu), encoded by AREALGSMS7_RS04635.
- H+ [extracellular space] + L-Valine [extracellular space] <-> H+ [cytosol] + L-Valine [cytosol]. L-valine transport in via proton symport, encoded by AREALGSMS7_RS07260.
- H2O [cytosol] + ATP [cytosol] + Ala-Gln [extracellular space] -> ADP [cytosol] + Phosphate [cytosol] + H+ [cytosol] + Ala-Gln [cytosol]. oligopeptide-transporting ATPase (EC 3.6.3.23, 3.A.1.5.-), encoded by AREALGSMS7_RS04635.
- H2O [cytosol] + ATP [cytosol] + met-L-ala-L [extracellular space] -> ADP [cytosol] + Phosphate [cytosol] + H+ [cytosol] + met-L-ala-L [cytosol]. Dipeptide transport via ABC system (met-ala) (EC 3.A.1.5.-), encoded by AREALGSMS7_RS04635.
- H2O [cytosol] + ATP [cytosol] + gly-asn-L [extracellular space] -> ADP [cytosol] + Phosphate [cytosol] + H+ [cytosol] + gly-asn-L [cytosol]. Dipeptide transport via ABC system (gly-asn) (EC 3.A.1.5.-), encoded by AREALGSMS7_RS04635.
- H2O [cytosol] + ATP [cytosol] + Ala-His [extracellular space] -> ADP [cytosol] + Phosphate [cytosol] + H+ [cytosol] + Ala-His [cytosol]. oligopeptide-transporting ATPase (EC 3.6.3.23, 3.A.1.5.-), encoded by AREALGSMS7_RS04635.
- CO2 [extracellular space] <-> CO2 [cytosol]. CO2 transporter via diffusion, no gene assigned.
- Glycolaldehyde [cytosol] -> Glycolaldehyde [extracellular space]. Glycoaldehydye reversible transport, no gene assigned.
- H2O [cytosol] + ATP [cytosol] + Cu2+ [extracellular space] -> ADP [cytosol] + Phosphate [cytosol] + Cu2+ [cytosol] + H+ [cytosol]. Copper transport via ABC system, encoded by AREALGSMS7_RS12610 and AREALGSMS7_RS06095 and AREALGSMS7_RS10395 and AREALGSMS7_RS21625 and AREALGSMS7_RS17355 and AREALGSMS7_RS11710 and AREALGSMS7_RS12595 and AREALGSMS7_RS11785 and AREALGSMS7_RS11735 and AREALGSMS7_RS17345.
- H2O [cytosol] + ATP [cytosol] + Cu2+ [cytosol] -> ADP [cytosol] + Phosphate [cytosol] + Cu2+ [extracellular space] + H+ [cytosol]. Copper-transporting ATPase (EC 3.6.3.-, 3.6.3.4, 3.A.3.-.-), encoded by AREALGSMS7_RS12610 and AREALGSMS7_RS17355 and AREALGSMS7_RS10395 and AREALGSMS7_RS11735 and AREALGSMS7_RS11785 and AREALGSMS7_RS11710 and AREALGSMS7_RS12595 and AREALGSMS7_RS21625 and AREALGSMS7_RS06095 and AREALGSMS7_RS17345.
- H2O [cytosol] + ATP [cytosol] + Mg [extracellular space] -> ADP [cytosol] + Phosphate [cytosol] + H+ [cytosol] + Mg [cytosol]. Mg2+-importing ATPase (EC 3.6.3.2, 7.2.2.m), no gene assigned.
- Mg [cytosol] <-> Mg [extracellular space]. magnesium transport in/out via permease (no H+) (EC 1.A.35.-.-), encoded by AREALGSMS7_RS21035 and AREALGSMS7_RS18330.

Genes: AREALGSMS7_RS01865, AREALGSMS7_RS10180, AREALGSMS7_RS08195, AREALGSMS7_RS12610, AREALGSMS7_RS06095, AREALGSMS7_RS17355, AREALGSMS7_RS21625, AREALGSMS7_RS11735, AREALGSMS7_RS11785, AREALGSMS7_RS12595, AREALGSMS7_RS17345, AREALGSMS7_RS01400, AREALGSMS7_RS04635, AREALGSMS7_RS07730, AREALGSMS7_RS10395, AREALGSMS7_RS11710, AREALGSMS7_RS10240, AREALGSMS7_RS10250, AREALGSMS7_RS07260, AREALGSMS7_RS23590, AREALGSMS7_RS07235, AREALGSMS7_RS23200, AREALGSMS7_RS23205, AREALGSMS7_RS00125, AREALGSMS7_RS17665, AREALGSMS7_RS06640, AREALGSMS7_RS11490, AREALGSMS7_RS14195, AREALGSMS7_RS02670, AREALGSMS7_RS12250, AREALGSMS7_RS20290, AREALGSMS7_RS21035, AREALGSMS7_RS18330, AREALGSMS7_RS20115, AREALGSMS7_RS19420, AREALGSMS7_RS00810, AREALGSMS7_RS05035, AREALGSMS7_RS05210, AREALGSMS7_RS18315, AREALGSMS7_RS11120, AREALGSMS7_RS11115

Subsystem: Transport